EMBL GEMs Acholeplasma modicum ATCC 29102: Nucleotide Salvage Pathway
Organism: Acholeplasma modicum ATCC 29102
73 reactions and 31 genes.
The model file names no subsystems; reactions are grouped by the subsystem or pathway that their identifiers have in BiGG, VMH, KEGG or MetaCyc, so a group may be only a fragment of its pathway.

1. Adenylate kinase, EC 2.7.4.3
   AMP + ATP ⇌ 2 ADP  (cytosol)
   Genes: WP_084301425.1

2. Adentylate kinase (GTP), EC 2.7.4.4
   AMP + GTP ⇌ ADP + GDP  (cytosol)
   Genes: WP_051615734.1 or WP_084301425.1

3. Adenylate cyclase, EC 4.6.1.1
   ATP → CAMP + Diphosphate  (cytosol)

4. 3',5'-cyclic-nucleotide phosphodiesterase, EC 3.1.4.53
   CAMP + H2O → AMP + H+  (cytosol)
   Genes: WP_026391685.1

5. ATP amine hydrolysis (spontaneous), EC 3.5.4.18
   ATP + H+ + H2O → ITP + Ammonium  (cytosol)
   Genes: none (spontaneous)

6. Adentylate kinase (ITP)
   AMP + ITP ⇌ ADP + IDP  (cytosol)
   Genes: WP_084301425.1

7. Nucleoside-triphosphatase (ITP), EC 3.6.1.5
   H2O + ITP → H+ + IDP + Phosphate  (cytosol)
   Genes: WP_035344657.1

8. Nucleoside triphosphate pyrophosphorylase (itp), EC 3.6.1.8
   H2O + ITP → H+ + IMP + Diphosphate  (cytosol)
   Genes: WP_026392071.1

9. 5'-nucleotidase (IMP), EC 3.1.3.5
   H2O + IMP → Inosine + Phosphate  (cytosol)
   Genes: WP_026391385.1

10. Inosine hydrolase, EC 3.2.2.8
   H2O + Inosine → Hypoxanthine + D-Ribose  (cytosol)
   Genes: WP_026391663.1

11. Hypoxanthine phosphoribosyltransferase (Hypoxanthine), EC 2.4.2.8
   Hypoxanthine + 5-Phospho-alpha-D-ribose 1-diphosphate → IMP + Diphosphate  (cytosol)
   Genes: WP_026392010.1

12. Purine-nucleoside phosphorylase (Deoxyinosine), EC 2.4.2.4
   Deoxyinosine + Phosphate ⇌ 2-Deoxy-D-ribose 1-phosphate + Hypoxanthine  (cytosol)

13. Deoxyuridine phosphorylase, EC 2.4.2.4
   Deoxyuridine + Phosphate ⇌ 2-Deoxy-D-ribose 1-phosphate + Uracil  (cytosol)
   Genes: WP_035344717.1 or WP_084301341.1

14. Purine-nucleoside phosphorylase (Deoxyadenosine), EC 2.4.2.1
   Deoxyadenosine + Phosphate ⇌ 2-Deoxy-D-ribose 1-phosphate + Adenine  (cytosol)
   Genes: WP_084301341.1

15. Purine-nucleoside phosphorylase (Deoxyguanosine), EC 2.4.2.4
   Deoxyguanosine + Phosphate ⇌ 2-Deoxy-D-ribose 1-phosphate + Guanine  (cytosol)

16. Thymidine phosphorylase, EC 2.4.2.4
   Phosphate + Thymidine ⇌ 2-Deoxy-D-ribose 1-phosphate + Thymine  (cytosol)
   Genes: WP_035344717.1

17. Guanine phosphoribosyltransferase, EC 2.4.2.8
   Guanine + 5-Phospho-alpha-D-ribose 1-diphosphate → GMP + Diphosphate  (cytosol)
   Genes: WP_026391400.1 or WP_026392010.1

18. Guanylate kinase (GMP:ATP), EC 2.7.4.8
   ATP + GMP ⇌ ADP + GDP  (cytosol)
   Genes: WP_026391905.1 or WP_051615734.1

19. 5'-nucleotidase (GMP), EC 3.1.3.5
   GMP + H2O → Guanosine + Phosphate  (cytosol)
   Genes: WP_026391385.1

20. Guanosine kinase, EC 2.7.1.73
   ATP + Guanosine → ADP + GMP + H+  (cytosol)

21. Adenine phosphoribosyltransferase, EC 2.4.2.8
   Adenine + 5-Phospho-alpha-D-ribose 1-diphosphate → AMP + Diphosphate  (cytosol)
   Genes: WP_026391400.1

22. Purine-nucleoside phosphorylase (Adenosine), EC 2.4.2.1
   Adenosine + Phosphate ⇌ Adenine + Alpha-D-Ribose 1-phosphate  (cytosol)
   Genes: WP_084301341.1

23. Pyrimidine-nucleoside phosphorylase (uracil), EC 2.4.2.3
   Phosphate + Uridine ⇌ Alpha-D-Ribose 1-phosphate + Uracil  (cytosol)
   Genes: WP_035344717.1

24. Uracil phosphoribosyltransferase, EC 2.4.2.9
   5-Phospho-alpha-D-ribose 1-diphosphate + Uracil → Diphosphate + UMP  (cytosol)
   Genes: WP_026391521.1

25. 5'-nucleotidase (UMP), EC 3.1.3.5
   H2O + UMP → Phosphate + Uridine  (cytosol)
   Genes: WP_026391385.1

26. Uridine kinase  ATPUridine, EC 2.7.1.48
   ATP + Uridine → ADP + H+ + UMP  (cytosol)
   Genes: WP_026391821.1 or WP_035345520.1

27. UMP kinase, EC 2.7.4.4
   ATP + UMP ⇌ ADP + UDP  (cytosol)
   Genes: WP_026391357.1 or WP_026392133.1

28. Uridine kinase (GTP:Uridine), EC 2.7.1.48
   GTP + Uridine → GDP + H+ + UMP  (cytosol)
   Genes: WP_026391821.1 or WP_035345520.1

29. Cytidylate kinase (CMP), EC 2.7.4.25
   ATP + CMP ⇌ ADP + CDP  (cytosol)
   Genes: WP_026391357.1

30. Ribonucleoside-diphosphate reductase (CDP), EC 1.17.4.1
   CDP + Reduced thioredoxin → DCDP + H2O + Oxidized thioredoxin  (cytosol)
   Genes: WP_026391411.1 or WP_026391957.1

31. Cytidylate kinase (dCMP), EC 2.7.4.25
   ATP + DCMP ⇌ ADP + DCDP  (cytosol)
   Genes: WP_026391357.1

32. Deoxyadenylate kinase, EC 2.7.4.3
   ATP + DAMP ⇌ ADP + DADP  (cytosol)
   Genes: WP_084301425.1

33. Deoxyguanylate kinase (dGMP:ATP), EC 2.7.4.8
   ATP + DGMP ⇌ ADP + DGDP  (cytosol)
   Genes: WP_026391905.1 or WP_051615734.1

34. Diguanylate cyclase
   2 GTP → 2 Diphosphate + Cyclic diguanosine monophosphate  (cytosol)
   Genes: WP_026391482.1 or WP_026391617.1 or WP_026391641.1 or WP_026391685.1 or WP_051615833.1

35. GTP amine hydrolysis (spontaneous)
   GTP + H+ + H2O → Ammonium + XTP  (cytosol)
   Genes: none (spontaneous)

36. Nucleoside triphosphate pyrophosphorylase (xtp), EC 3.6.1.66
   H2O + XTP → H+ + Diphosphate + Xanthosine 5'-phosphate  (cytosol)
   Genes: WP_026392071.1

37. 5'-nucleotidase (XMP), EC 3.1.3.5
   H2O + Xanthosine 5'-phosphate → Phosphate + Xanthosine  (cytosol)
   Genes: WP_026391385.1

38. Xanthosine hydrolase, EC 3.2.2.1
   H2O + Xanthosine → D-Ribose + Xanthine  (cytosol)
   Genes: WP_026391663.1

39. Linear diguanylate phosphodiesterase
   H2O + 5-Phosphoguanylyl(3->5)guanosine → 2 GMP + H+  (cytosol)

40. Nucleoside-diphosphate kinase (ATP:UDP), EC 2.7.4.6
   ATP + UDP ⇌ ADP + UTP  (cytosol)

41. Ribonucleoside triphosphate reductase  UTP, EC 1.17.4.2
   Reduced thioredoxin + UTP → DUTP + H2O + Oxidized thioredoxin  (cytosol)
   Genes: WP_026391411.1 or WP_026391780.1

42. DUTP diphosphatase, EC 3.6.1.23
   DUTP + H2O → DUMP + H+ + Diphosphate  (cytosol)
   Genes: WP_026392136.1

43. 5'-nucleotidase (dUMP), EC 3.1.3.89
   DUMP + H2O → Deoxyuridine + Phosphate  (cytosol)
   Genes: WP_026391385.1

44. Deoxyuridine kinase (ATP:Deoxyuridine), EC 2.7.1.21
   ATP + Deoxyuridine → ADP + DUMP + H+  (cytosol)
   Genes: WP_026392034.1

45. Thymidylate synthase, EC 2.1.1.45
   DUMP + 5,10-Methylenetetrahydrofolate → 7,8-Dihydrofolate + DTMP  (cytosol)
   Genes: WP_026391391.1

46. DTMP kinase, EC 2.7.4.9
   ATP + DTMP ⇌ ADP + DTDP  (cytosol)
   Genes: WP_026392065.1

47. Nucleoside-diphosphate kinase (ATP:dTDP), EC 2.7.4.6
   ATP + DTDP ⇌ ADP + DTTP  (cytosol)

48. 5'-nucleotidase (dTMP), EC 3.1.3.89
   DTMP + H2O → Phosphate + Thymidine  (cytosol)
   Genes: WP_026391385.1

49. Thymidine kinase (ATP:thymidine), EC 2.7.1.21
   ATP + Thymidine → ADP + DTMP + H+  (cytosol)
   Genes: WP_026392034.1

50. Uridylate kinase (dUMP), EC 2.7.4.9
   ATP + DUMP ⇌ ADP + DUDP  (cytosol)
   Genes: WP_026391357.1 or WP_026392065.1 or WP_026392133.1

51. Nucleoside-diphosphate kinase (ATP:dUDP), EC 2.7.4.6
   ATP + DUDP ⇌ ADP + DUTP  (cytosol)

52. Nicotinate-nucleotide adenylyltransferase, EC 2.7.7.18
   ATP + H+ + Nicotinate D-ribonucleotide ⇌ Deamino-NAD+ + Diphosphate  (cytosol)
   Genes: WP_026392166.1

53. 5'-nucleotidase (dCMP), EC 3.1.3.89
   DCMP + H2O → Deoxycytidine + Phosphate  (cytosol)
   Genes: WP_026391385.1

54. Deoxycytidine deaminase, EC 3.5.4.5
   Deoxycytidine + H+ + H2O → Deoxyuridine + Ammonium  (cytosol)
   Genes: WP_026391314.1

55. 5'-nucleotidase (CMP), EC 3.1.3.91
   CMP + H2O → Cytidine + Phosphate  (cytosol)
   Genes: WP_026391385.1

56. Cytidine deaminase, EC 3.5.4.5
   Cytidine + H+ + H2O → Ammonium + Uridine  (cytosol)
   Genes: WP_026391314.1

57. ATP:cytidine 5'-phosphotransferase, EC 2.7.1.48
   ATP + Cytidine → ADP + CMP + H+  (cytosol)
   Genes: WP_026391821.1

58. Cytidine kinase (GTP), EC 2.7.1.48
   Cytidine + GTP → CMP + GDP + H+  (cytosol)
   Genes: WP_026391821.1 or WP_035345520.1

59. 5'-nucleotidase (dAMP), EC 3.1.3.89
   DAMP + H2O → Deoxyadenosine + Phosphate  (cytosol)
   Genes: WP_026391385.1

60. 5'-nucleotidase (AMP), EC 3.1.3.5
   AMP + H2O → Adenosine + Phosphate  (cytosol)
   Genes: WP_026391385.1

61. Adenosine kinase, EC 2.7.1.74
   Adenosine + ATP → ADP + AMP + H+  (cytosol)
   Genes: WP_026391270.1 or WP_084301425.1

62. 5'-nucleotidase (dGMP), EC 3.1.3.89
   DGMP + H2O → Deoxyguanosine + Phosphate  (cytosol)
   Genes: WP_026391385.1

63. Nucleoside-triphosphatase (GTP), EC 3.6.5.6
   GTP + H2O → GDP + H+ + Phosphate  (cytosol)
   Genes: WP_035344657.1

64. Nucleoside-triphosphatase (CTP), EC 3.6.1.5
   CTP + H2O → CDP + H+ + Phosphate  (cytosol)
   Genes: WP_035344657.1

65. Ribonucleoside-diphosphate reductase (ADP), EC 1.17.4.1
   ADP + Reduced thioredoxin → DADP + H2O + Oxidized thioredoxin  (cytosol)
   Genes: WP_026391411.1 or WP_026391957.1

66. Ribonucleoside-diphosphate reductase (GDP), EC 1.17.4.1
   GDP + Reduced thioredoxin → DGDP + H2O + Oxidized thioredoxin  (cytosol)
   Genes: WP_026391411.1 or WP_026391957.1

67. Ribonucleoside-diphosphate reductase (UDP), EC 1.17.4.1
   Reduced thioredoxin + UDP → DUDP + H2O + Oxidized thioredoxin  (cytosol)
   Genes: WP_026391411.1 or WP_026391957.1

68. Ribonucleoside triphosphate reductase  ATP, EC 1.17.4.2
   ATP + Reduced thioredoxin → DATP + H2O + Oxidized thioredoxin  (cytosol)
   Genes: WP_026391411.1 or WP_026391780.1

69. DATP amine hydrolysis (spontaneous)
   DATP + H+ + H2O → DITP + Ammonium  (cytosol)
   Genes: none (spontaneous)

70. Nucleoside triphosphate pyrophosphorylase (ditp), EC 3.6.1.66
   DITP + H2O → DIMP + H+ + Diphosphate  (cytosol)
   Genes: WP_026392071.1

71. 5'-nucleotidase (dIMP)
   DIMP + H2O → Deoxyinosine + Phosphate  (cytosol)
   Genes: WP_026391385.1

72. Ribonucleoside triphosphate reductase  GTP, EC 1.17.4.2
   GTP + Reduced thioredoxin → DGTP + H2O + Oxidized thioredoxin  (cytosol)
   Genes: WP_026391411.1 or WP_026391780.1

73. Ribonucleoside triphosphate reductase  CTP, EC 1.17.4.2
   CTP + Reduced thioredoxin → DCTP + H2O + Oxidized thioredoxin  (cytosol)
   Genes: WP_026391411.1 or WP_026391780.1